BPE_RA9 (Devlin-Moyer/macaw): L-isoleucine biosynthesis I (from threonine)
Organism: an organism or community that the file does not name
5 reactions and 18 genes.

1. threonine dehydratase;threonine deaminase (RXN-15122)
   L-threonine <-> (2Z)-2-aminobut-2-enoate + H+ + H2O  (system)
   Genes: BP0139 or BP0798

2. pyruvate:2-oxobutanoate acetaldehydetransferase (decarboxylating);acetohydroxybutanoate synthase;(S)-2-aceto-2-hydroxybutanoate synthase (ACETOOHBUTSYN-RXN), EC 2.2.1.6
   2-oxobutanoate + H+ + pyruvate -> (S)-2-aceto-2-hydroxybutanoate + CO2  (system)
   Genes: BP0467 or BP0773 or BP0784 or BP0789 or BP0790 or BP0860 or BP1538 or BP1860 or BP3453

3. (R)-2,3-dihydroxy-3-methylpentanoate isomeroreductase;2-aceto-2-hydroxy-butyrate:NADPH+ oxidoreductase (isomerizing) (ACETOOHBUTREDUCTOISOM-RXN), EC 1.1.1.86
   (S)-2-aceto-2-hydroxybutanoate + NADPH + H+ -> (R)-2,3-dihydroxy-3-methylpentanoate + NADP+  (system)
   Genes: BP0791

4. dihydroxy-acid dehydratase;2,3-dihydroxy-3-methylvalerate hydro-lyase;(R)-2,3-dihydroxy-3-methylpentanoate dehydratase (DIHYDROXYMETVALDEHYDRAT-RXN), EC 4.2.1.9
   (R)-2,3-dihydroxy-3-methylpentanoate -> (S)-3-methyl-2-oxopentanoate + H2O  (system)
   Genes: BP0289 or BP3043

5. L-isoleucine:2-oxoglutarate aminotransferase;isoleucine transaminase;branched-chain-amino-acid aminotransferase (BRANCHED-CHAINAMINOTRANSFERILEU-RXN), EC 2.6.1.42
   2-oxoglutarate + L-isoleucine <-> (S)-3-methyl-2-oxopentanoate + L-glutamate  (system)
   Genes: BP0103 or BP0769 or BP3398 or BP3571